One subsystem of AGORA2 Bacillus wiedmannii BAG6X1 1, a genome-scale metabolic model of Bacillus wiedmannii BAG6X1 1, version 2.01: 4 reactions and 3 genes.

1. Aminobutyraldehyde Dehydrogenase, EC 1.2.1.-, 1.2.1.19, 1.2.1.3
   4-Aminobutanal + H2O + NAD+ -> 4-Aminobutanoate + 2 H+ + NADH  (cytosol)
   Genes: Bacillus_wiedmannii_BAG6X1_1__.RAST.CDS.757 or Bacillus_wiedmannii_BAG6X1_1__.RAST.CDS.3230

2. 4-Aminobutyraldehyde:nad[c]+ oxidoreductase, EC 1.2.1.3
   4-Aminobutanal + H2O + NADP+ <-> 4-Aminobutanoate + 2 H+ + NADPH  (cytosol)
   Genes: Bacillus_wiedmannii_BAG6X1_1__.RAST.CDS.3230 or Bacillus_wiedmannii_BAG6X1_1__.RAST.CDS.757

3. Aspartate 1-Decarboxylase, EC 4.1.1.11, 4.1.1.15
   L-aspartate + H+ -> beta-alanine + CO2  (cytosol)
   Genes: 1053194.3.1007.peg

4. Beta-Aminopropion Aldehyde:NAD+ Oxidoreductase
   beta-Aminopropion aldehyde + H2O + NAD+ -> beta-alanine + 2 H+ + NADH  (cytosol)
   Genes: Bacillus_wiedmannii_BAG6X1_1__.RAST.CDS.3230 or Bacillus_wiedmannii_BAG6X1_1__.RAST.CDS.757

Genes: Bacillus_wiedmannii_BAG6X1_1__.RAST.CDS.757, Bacillus_wiedmannii_BAG6X1_1__.RAST.CDS.3230, 1053194.3.1007.peg

Subsystem: Beta-alanine metabolism